One subsystem of Stanieria-Cyanosphaera (paromita98/RECONSTRUCTION-OF-GENOME-SCALE-METABOLIC-MODEL), a genome-scale metabolic model of Stanieria cyanosphaera: 15 reactions.

1. NAD+ phosphohydrolase, EC 3.6.1.9, 3.6.1.19
   H2O + NAD → 2 H+ + AMP + Nicotinamide ribonucleotide  (cytosol)

2. FAD nucleotidohydrolase, EC 3.6.1.9, 3.6.1.19
   H2O + FAD → 2 H+ + AMP + FMN  (cytosol)

3. UDP-glucose glucophosphohydrolase, EC 3.6.1.9, 3.6.1.19
   H2O + UDP-glucose → 2 H+ + UMP + Glucose-1-phosphate  (cytosol)

4. GTP diphosphohydrolase (diphosphate-forming), EC 3.6.1.9, 3.6.1.19
   H2O + GTP → PPi + 2 H+ + GMP  (cytosol)

5. 3'-phosphoadenylyl-sulfate sulfohydrolase, EC 3.6.1.9, 3.6.1.19
   H2O + 3-phosphoadenylylsulfate → 2 H+ + Adenosine 3-5-bisphosphate + Sulfate  (cytosol)

6. Uridine triphosphate pyrophosphohydrolase, EC 3.6.1.9, 3.6.1.19
   H2O + UTP → PPi + 2 H+ + UMP  (cytosol)

7. Inosine 5'-triphosphate pyrophosphohydrolase, EC 3.6.1.9, 3.6.1.19
   H2O + ITP → PPi + 2 H+ + IMP  (cytosol)

8. 2'-Deoxyguanosine 5'-triphosphate diphosphohydrolase, EC 3.6.1.9, 3.6.1.19
   H2O + dGTP → PPi + 2 H+ + dGMP  (cytosol)

9. dUTP nucleotidohydrolase, EC 3.6.1.9, 3.6.1.19
   H2O + dUTP → PPi + 2 H+ + dUMP  (cytosol)

10. XTP pyrophosphohydrolase, EC 3.6.1.9, 3.6.1.19
   H2O + XTP → PPi + 2 H+ + XMP  (cytosol)

11. Deamino-NAD+ nucleotidohydrolase, EC 3.6.1.9, 3.6.1.19
   H2O + Deamido-NAD → 2 H+ + AMP + Nicotinate ribonucleotide  (cytosol)

12. Dephospho-CoA nucleotidohydrolase, EC 3.6.1.9, 3.6.1.19
   H2O + Dephospho-CoA → 2 H+ + AMP + Phosphopantetheine  (cytosol)

13. 2'-Deoxyinosine-5'-triphosphate pyrophosphohydrolase, EC 3.6.1.9, 3.6.1.19
   H2O + dITP → PPi + 2 H+ + dIMP  (cytosol)

14. Dinucleotide nucleotidohydrolase, EC 3.6.1.9, 3.6.1.19
   H2O + Dinucleotide → 2 Mononucleotide  (cytosol)

15. inosine triphosphate pyrophosphatase, EC 3.6.1.9, 3.6.1.19
   H2O + 6-Thioinosine-5'-triphosphate → PPi + H+ + 6-Thioinosine 5'-monophosphate  (cytosol)

Subsystem: pyrimidine deoxyribonucleotides dephosphorylation